# Degradation of aromatic compounds - Myotis myotis (greater mouse-eared bat)
KEGG pathway mmyo01220
Organism: Myotis myotis (greater mouse-eared bat) (Eukaryotes > Animals > Mammals > Chiroptera)
Genes are placed on KEGG's reference pathway by orthology. The organism may not use every step.
Class: Pathway map

[Reactions]
epsilon-Caprolactone => 6-Hydroxyhexanoic acid. epsilon-Caprolactone + H2O <=> 6-Hydroxyhexanoic acid (R03751, EC 3.1.1.17). Catalysed by gluconolactonase: RGN (118653256).
6-Hydroxyhexanoic acid => Adipate semialdehyde. 6-Hydroxyhexanoic acid + NADP+ <=> Adipate semialdehyde + NADPH + H+ (R05231, EC 1.1.1.2). Catalysed by alcohol dehydrogenase (NADP+): AKR1A1 (118676698).
1-Hydroxymethylnaphthalene => 1-Naphthaldehyde. 1-Hydroxymethylnaphthalene + NAD+ <=> 1-Naphthaldehyde + NADH + H+ (R06917, EC 1.1.1.1). Catalysed by S-(hydroxymethyl)glutathione dehydrogenase / alcohol dehydrogenase: 118671686, 118675240.
(2-Naphthyl)methanol => 2-Naphthaldehyde. (2-Naphthyl)methanol + NAD+ <=> 2-Naphthaldehyde + NADH + H+ (R06927, EC 1.1.1.1). Catalysed by S-(hydroxymethyl)glutathione dehydrogenase / alcohol dehydrogenase: 118671686, 118675240.
